S46_minglc_871_04-11-2021 (andreas-wagner-uzh/community-assembly-2022): Folate biosynthesis
Organism: an organism or community that the file does not name
5 reactions.
The model file names no subsystems; reactions are grouped by the subsystem or pathway that their identifiers have in BiGG, VMH, KEGG or MetaCyc, so a group may be only a fragment of its pathway.

1. 6-Lactoyl-5,6,7,8-tetrahydropterin:NADP+ 2'-oxidoreductase
   NADPH + H+ + 6-Pyruvoyltetrahydropterin → NADP + 6-Lactoyl-5,6,7,8-tetrahydropterin  (cytosol)

2. 2-Amino-4-hydroxy-6-(erythro-1,2,3-trihydroxypropyl)
   2,5-Diamino-6-(5'-triphosphoryl-3',4'-trihydroxy-2'-oxopentyl)- amino-4-oxopyrimidine → H2O + ahdt  (cytosol)

3. 2-Amino-4-hydroxy-6-(erythro-1,2,3-trihydroxypropyl)
   3 H2O + ahdt → 3 Phosphate + dhnpt  (cytosol)

4. 2-Amino-4-hydroxy-6-(D-erythro-1,2,3-trihydroxypropyl)-7,8-
   dhnpt → gcald + 6-hydroxymethyl dihydropterin  (cytosol)

5. 2-Amino-4-hydroxy-6-hydroxymethyl-7,8-dihydropteridine:4-
   4abz + 6-hydroxymethyl dihydropterin → H2O + dhpt  (cytosol)